# Pentose and glucuronate interconversions - Microbacterium sp. CGR1
KEGG pathway mim00040
Organism: Microbacterium sp. CGR1 (Prokaryotes > Bacteria > Actinomycetota > Microbacterium)
Derived from the reference map by orthology, which does not show that the pathway is active here.
Class: Metabolism > Carbohydrate metabolism

[Reactions]
* UDP-glucose <=> UDP-glucuronate. UDP-glucose + H2O + 2 NAD+ <=> UDP-glucuronate + 2 NADH + 2 H+ (R00286, EC 1.1.1.22). Catalysed by UDPglucose 6-dehydrogenase: AKG07_08675.
* D-Xylulose <=> D-Xylulose 5-phosphate. ATP + D-Xylulose <=> ADP + D-Xylulose 5-phosphate (R01639, EC 2.7.1.17). Catalysed by xylulokinase: AKG07_10825, AKG07_15920.
* D-Glucose 1-phosphate => UDP-glucose. UTP + D-Glucose 1-phosphate <=> Diphosphate + UDP-glucose (R00289, EC 2.7.7.9). Catalysed by UTP--glucose-1-phosphate uridylyltransferase: AKG07_07525.
* D-Fructuronate <=> D-Mannonate. D-Mannonate + NAD+ <=> D-Fructuronate + NADH + H+ (R02454, EC 1.1.1.57). Catalysed by fructuronate reductase: AKG07_12915.
* D-Mannonate <=> 2-Dehydro-3-deoxy-D-gluconate. D-Mannonate <=> 2-Dehydro-3-deoxy-D-gluconate + H2O (R05606, EC 4.2.1.8). Catalysed by mannonate dehydratase: AKG07_09915, AKG07_12900.
* L-Xylulose <=> L-Xylulose 1-phosphate. ATP + L-Xylulose <=> ADP + L-Xylulose 1-phosphate (R01902, EC 2.7.1.5). Catalysed by rhamnulokinase: AKG07_15795.
* L-Xylulose <=> L-Lyxose (R01906, EC 5.3.1.-). Catalysed by L-rhamnose isomerase / sugar isomerase: AKG07_15810.
* 2,5-Dioxopentanoate => 2-Oxoglutarate. 2,5-Dioxopentanoate + NADP+ + H2O <=> 2-Oxoglutarate + NADPH + H+ (R00264, EC 1.2.1.26). Catalysed by 2,5-dioxopentanoate dehydrogenase: AKG07_13810.
* D-Xylose <=> D-Xylulose (R01432, EC 5.3.1.5). Catalysed by xylose isomerase: AKG07_15925.
* Xylitol => D-Xylose. Xylitol + Oxygen <=> D-Xylose + Hydrogen peroxide (R07152, EC 1.1.3.41). Catalysed by alditol oxidase: AKG07_10745.
* D-Ribulose 5-phosphate <=> D-Xylulose 5-phosphate (R01529, EC 5.1.3.1). Catalysed by ribulose-phosphate 3-epimerase: AKG07_03975.
* L-Arabinose <=> L-Ribulose (R01761, EC 5.3.1.4). Catalysed by L-arabinose isomerase: AKG07_10645.
* L-Ribulose 5-phosphate <=> D-Xylulose 5-phosphate (R05850, EC 5.1.3.4). Catalysed by L-ribulose-5-phosphate 4-epimerase: AKG07_10655.
